One subsystem of AGORA2 Acinetobacter baumannii 3990, a genome-scale metabolic model of Acinetobacter baumannii 3990, version 2.01: 7 reactions and 9 genes.

1. N-acetylglutamate synthase, EC 2.3.1.1
   Acetyl-CoA + L-glutamate -> N-acetyl-L-glutamate(2-) + Coenzyme A + proton  (cytosol)
   Genes: 886888.3.2694_1.peg or 886888.3.3452_19_1.peg or 886888.3.3452_19_1.peg or 886888.3.946_1.peg
   MetaNetX MNXR30582

2. Acetylornithine deacetylase, reversible, EC 3.5.1.14, 3.5.1.16
   N(2)-acetyl-L-ornithine + Water <-> Acetate + Ornithine  (cytosol)
   Genes: 886888.3.1698_14.peg or 886888.3.1852_10.peg or 886888.3.200_8.peg or 886888.3.2255_10.peg
   MetaNetX MNXR30607

3. ornithine carbamoyltransferase, EC 2.1.3.3
   Carbamoyl phosphate + Ornithine <-> L-citrulline + proton + hydrogenphosphate  (cytosol)
   Genes: 886888.3.1077_21.peg
   MetaNetX MNXR51003

4. Ornithine Decarboxylase, EC 4.1.1.17
   proton + Ornithine -> Carbon dioxide + Putrescine  (cytosol)
   Rhea 22967; KEGG R00670; MetaNetX MNXR102209

5. Spermidine Synthase, EC 2.5.1.16
   S-Adenosylmethioninamine + Putrescine -> 5-Methylthioadenosine + proton + Spermidine  (cytosol)
   KEGG R01920; MetaNetX MNXR95860

6. N-acetyl-g-glutamyl-phosphate reductase, EC 1.2.1.38
   2-acetamido-5-oxopentanoate + Nicotinamide adenine dinucleotide phosphate + hydrogenphosphate <-> N-acetyl-L-gamma-glutamyl phosphate(3-) + proton + Nicotinamide adenine dinucleotide phosphate - reduced  (cytosol)
   Genes: 886888.3.179.peg
   MetaNetX MNXR571

7. L-Glutamate 5-Semialdehyde Dehydratase (Spontaneous)
   L-Glutamate 5-semialdehyde -> 1-Pyrroline-5-carboxylate + Water + proton  (cytosol)
   Rhea 28237; KEGG R03314; MetaNetX MNXR99897

Genes: 886888.3.2694_1.peg, 886888.3.3452_19_1.peg, 886888.3.946_1.peg, 886888.3.1698_14.peg, 886888.3.1852_10.peg, 886888.3.200_8.peg, 886888.3.2255_10.peg, 886888.3.179.peg, 886888.3.1077_21.peg

Subsystem: Urea cycle